A KEGG organism pathway
Organism: Companilactobacillus farciminis (Prokaryotes > Bacteria > Bacilli > Companilactobacillus)
Derived from the reference map by orthology, which does not show that the pathway is active here.

Reaction sequence 1:
1) alpha-D-Glucose => alpha-D-Glucose 6-phosphate. ATP + alpha-D-Glucose <=> ADP + alpha-D-Glucose 6-phosphate (R01786, EC 2.7.1.2). Catalysed by glucokinase: LF20184_05195.
2) alpha-D-Glucose 6-phosphate <=> D-Fructose 6-phosphate (R13199, EC 5.3.1.9). Catalysed by glucose-6-phosphate isomerase: pgi (LF20184_08710).
3) D-Fructose 6-phosphate => D-Fructose 1,6-bisphosphate. ATP + D-Fructose 6-phosphate <=> ADP + D-Fructose 1,6-bisphosphate (R00756, EC 2.7.1.11). Catalysed by 6-phosphofructokinase 1: LF20184_07155; ATP-dependent phosphofructokinase / diphosphate-dependent phosphofructokinase: LF20184_00575.
4) D-Fructose 1,6-bisphosphate <=> Glycerone phosphate + D-Glyceraldehyde 3-phosphate (R01068, EC 4.1.2.13). Catalysed by fructose-bisphosphate aldolase, class II: LF20184_00545, LF20184_03100.
5) Glycerone phosphate <=> D-Glyceraldehyde 3-phosphate. D-Glyceraldehyde 3-phosphate <=> Glycerone phosphate (R01015, EC 5.3.1.1). Catalysed by triosephosphate isomerase (TIM): LF20184_00550, LF20184_03940.
6) D-Glyceraldehyde 3-phosphate <=> 3-Phospho-D-glyceroyl phosphate. D-Glyceraldehyde 3-phosphate + Orthophosphate + NAD+ <=> 3-Phospho-D-glyceroyl phosphate + NADH + H+ (R01061, EC 1.2.1.12). Catalysed by glyceraldehyde 3-phosphate dehydrogenase (phosphorylating): LF20184_03930.
7) 3-Phospho-D-glyceroyl phosphate <=> 3-Phospho-D-glycerate. ATP + 3-Phospho-D-glycerate <=> ADP + 3-Phospho-D-glyceroyl phosphate (R01512, EC 2.7.2.3). Catalysed by phosphoglycerate kinase: LF20184_03935.
8) 3-Phospho-D-glycerate <=> 2-Phospho-D-glycerate. 2-Phospho-D-glycerate <=> 3-Phospho-D-glycerate (R01518, EC 5.4.2.11). Catalysed by 2,3-bisphosphoglycerate-dependent phosphoglycerate mutase: gpmA (LF20184_02275), LF20184_09835.
9) 2-Phospho-D-glycerate <=> Phosphoenolpyruvate. 2-Phospho-D-glycerate <=> Phosphoenolpyruvate + H2O (R00658, EC 4.2.1.11). Catalysed by enolase 1/2/3: LF20184_03945.
10) Phosphoenolpyruvate => Pyruvate. ATP + Pyruvate <=> ADP + Phosphoenolpyruvate (R00200, EC 2.7.1.40). Catalysed by pyruvate kinase: LF20184_07150.

Reaction sequence 2:
1) beta-D-Glucose 6-phosphate => D-Glucono-1,5-lactone 6-phosphate. beta-D-Glucose 6-phosphate + NADP+ <=> D-Glucono-1,5-lactone 6-phosphate + NADPH + H+ (R02736, EC 1.1.1.363, 1.1.1.49). Catalysed by glucose-6-phosphate 1-dehydrogenase: LF20184_09430. Alternatively: beta-D-Glucose 6-phosphate + NAD+ <=> D-Glucono-1,5-lactone 6-phosphate + NADH + H+ (R10907, EC 1.1.1.363). Catalysed by glucose-6-phosphate 1-dehydrogenase: LF20184_09430.
2) D-Glucono-1,5-lactone 6-phosphate => 6-Phospho-D-gluconate. D-Glucono-1,5-lactone 6-phosphate + H2O <=> 6-Phospho-D-gluconate (R02035, EC 3.1.1.31). Catalysed by 6-phosphogluconolactonase: LF20184_03630.
3) 6-Phospho-D-gluconate => D-Ribulose 5-phosphate. 6-Phospho-D-gluconate + NADP+ <=> D-Ribulose 5-phosphate + CO2 + NADPH + H+ (R01528, EC 1.1.1.44). Catalysed by 6-phosphogluconate dehydrogenase: LF20184_05110, LF20184_06105, LF20184_11085. Alternatively: 6-Phospho-D-gluconate + NAD+ <=> D-Ribulose 5-phosphate + CO2 + NADH + H+ (R10221, EC 1.1.1.343). Catalysed by 6-phosphogluconate dehydrogenase: LF20184_05110, LF20184_06105, LF20184_11085.

Reaction sequence 3:
1) L-Serine => O-Acetyl-L-serine. L-Serine + Acetyl-CoA <=> O-Acetyl-L-serine + CoA (R00586, EC 2.3.1.30). Catalysed by serine O-acetyltransferase: LF20184_03285.
2) O-Acetyl-L-serine + Hydrogen sulfide => L-Cysteine. O-Acetyl-L-serine + Hydrogen sulfide <=> L-Cysteine + Acetate (R00897, EC 2.5.1.47). Catalysed by cysteine synthase: LF20184_03280.

Reaction sequence 4:
1) Acetyl-CoA <=> Acetyl phosphate. Acetyl-CoA + Orthophosphate <=> CoA + Acetyl phosphate (R00230, EC 2.3.1.8). Catalysed by phosphate acetyltransferase: LF20184_09090.
2) Acetyl phosphate <=> Acetate. ATP + Acetate <=> ADP + Acetyl phosphate (R00315, EC 2.7.2.1). Catalysed by acetate kinase: LF20184_00100, LF20184_00175, LF20184_08975, LF20184_12375.

Reaction sequence 5 (genes listed for only part of it):
1) beta-D-Glucose 6-phosphate => D-Glucono-1,5-lactone 6-phosphate. Reaction R02736 (LF20184_09430), as in step 1 of reaction sequence 2. Alternatively: Reaction R10907 (LF20184_09430), as in step 1 of reaction sequence 2.
2) D-Glucono-1,5-lactone 6-phosphate => 6-Phospho-D-gluconate. Reaction R02035 (LF20184_03630), as in step 2 of reaction sequence 2.
3) 6-Phospho-D-gluconate => D-Ribulose 5-phosphate. Reaction R01528 (LF20184_05110, LF20184_06105, LF20184_11085), as in step 3 of reaction sequence 2. Alternatively: Reaction R10221 (LF20184_05110, LF20184_06105, LF20184_11085), as in step 3 of reaction sequence 2.
4) D-Ribulose 5-phosphate <=> D-Xylulose 5-phosphate (R01529, EC 5.1.3.1). Catalysed by ribulose-phosphate 3-epimerase: LF20184_05355.
5) From the product of step 3: D-Ribulose 5-phosphate <=> D-Ribose 5-phosphate. D-Ribose 5-phosphate <=> D-Ribulose 5-phosphate (R01056, EC 5.3.1.6). Catalysed by ribose 5-phosphate isomerase A: LF20184_00520, LF20184_09795.
6) D-Ribose 5-phosphate + D-Xylulose 5-phosphate <=> Sedoheptulose 7-phosphate + D-Glyceraldehyde 3-phosphate. Reaction R01641. No gene is listed for this step.
7) Sedoheptulose 7-phosphate + D-Glyceraldehyde 3-phosphate <=> D-Erythrose 4-phosphate + D-Fructose 6-phosphate. Reaction R08575. No gene is listed for this step.
8) D-Erythrose 4-phosphate + D-Xylulose 5-phosphate <=> D-Fructose 6-phosphate + D-Glyceraldehyde 3-phosphate. Reaction R01067. No gene is listed for this step.
9) D-Fructose 6-phosphate <=> alpha-D-Glucose 6-phosphate. Reaction R13199 (pgi), as in step 2 of reaction sequence 1.
10) alpha-D-Glucose 6-phosphate <=> beta-D-Glucose 6-phosphate (R02739, EC 5.3.1.9). Catalysed by glucose-6-phosphate isomerase: pgi.

Reaction sequence 6 (genes listed for only part of it):
1) 3-Phospho-D-glycerate => 3-Phosphonooxypyruvate. 3-Phospho-D-glycerate + NAD+ <=> 3-Phosphonooxypyruvate + NADH + H+ (R01513, EC 1.1.1.95). Catalysed by D-3-phosphoglycerate dehydrogenase / 2-oxoglutarate reductase: LF20184_05495.
2) 3-Phosphonooxypyruvate => O-Phospho-L-serine. O-Phospho-L-serine + 2-Oxoglutarate <=> 3-Phosphonooxypyruvate + L-Glutamate (R04173, EC 2.6.1.52). Catalysed by phosphoserine aminotransferase: LF20184_05490.
3) O-Phospho-L-serine => L-Serine. Reaction R00582. No gene is listed for this step.

Further reactions:
- Acetyl-CoA => Malonyl-CoA. ATP + Acetyl-CoA + HCO3- <=> ADP + Orthophosphate + Malonyl-CoA (R00742, EC 6.4.1.2). Catalysed by acetyl-CoA carboxylase, biotin carboxylase subunit: LF20184_10080; acetyl-CoA carboxylase biotin carboxyl carrier protein: LF20184_10085.
- Fumarate <=> (S)-Malate. (S)-Malate <=> Fumarate + H2O (R01082, EC 4.2.1.2). Catalysed by fumarate hydratase, class II: LF20184_10035.
- Crotonoyl-CoA <=> (S)-3-Hydroxybutanoyl-CoA. (S)-3-Hydroxybutanoyl-CoA <=> Crotonoyl-CoA + H2O (R03026, EC 4.2.1.150). Catalysed by short-chain-enoyl-CoA hydratase: LF20184_11985.
- Acetoacetyl-CoA <=> Acetyl-CoA. 2 Acetyl-CoA <=> CoA + Acetoacetyl-CoA (R00238, EC 2.3.1.9). Catalysed by acetyl-CoA C-acetyltransferase: LF20184_03140.
- Pyruvate => Phosphoenolpyruvate. ATP + Pyruvate + H2O <=> AMP + Phosphoenolpyruvate + Orthophosphate (R00199, EC 2.7.9.2). Catalysed by pyruvate, water dikinase: LF20184_06730.
- (R)-3-Hydroxybutanoyl-CoA <=> Crotonoyl-CoA. (R)-3-Hydroxybutanoyl-CoA <=> Crotonoyl-CoA + H2O (R03027, EC 4.2.1.55). Catalysed by 3-hydroxybutyryl-CoA dehydratase: LF20184_11990.
- D-Erythrose 4-phosphate + Glycerone phosphate => Sedoheptulose 1,7-bisphosphate. Sedoheptulose 1,7-bisphosphate <=> Glycerone phosphate + D-Erythrose 4-phosphate (R01829, EC 4.1.2.13). Catalysed by fructose-bisphosphate aldolase, class II: LF20184_00545, LF20184_03100.
- Glycine => L-Serine. 5,10-Methylenetetrahydrofolate + Glycine + H2O <=> Tetrahydrofolate + L-Serine (R00945, EC 2.1.2.1). Catalysed by glycine hydroxymethyltransferase: glyA (LF20184_08200).
- Glycine => Ammonia. Glycine + Tetrahydrofolate + NAD+ <=> 5,10-Methylenetetrahydrofolate + Ammonia + CO2 + NADH + H+ (R01221, EC 1.4.1.27). Catalysed by dihydrolipoyl dehydrogenase: LF20184_07740.
- Formate + Tetrahydrofolate => 10-Formyltetrahydrofolate. Tetrahydrofolate + Formate + ATP <=> ADP + Orthophosphate + 10-Formyltetrahydrofolate (R00943, EC 6.3.4.3). Catalysed by formate--tetrahydrofolate ligase: LF20184_06675.
- 10-Formyltetrahydrofolate => 5,10-Methenyltetrahydrofolate. 5,10-Methenyltetrahydrofolate + H2O <=> 10-Formyltetrahydrofolate + H+ (R01655, EC 3.5.4.9). Catalysed by methylenetetrahydrofolate dehydrogenase (NADP+) / methenyltetrahydrofolate cyclohydrolase: LF20184_05280.
- 5,10-Methenyltetrahydrofolate => 5,10-Methylenetetrahydrofolate. 5,10-Methylenetetrahydrofolate + NADP+ <=> 5,10-Methenyltetrahydrofolate + NADPH (R01220, EC 1.5.1.5). Catalysed by methylenetetrahydrofolate dehydrogenase (NADP+) / methenyltetrahydrofolate cyclohydrolase: LF20184_05280.
- 5,10-Methylenetetrahydrofolate => 5-Methyltetrahydrofolate. 5-Methyltetrahydrofolate + NAD+ <=> 5,10-Methylenetetrahydrofolate + NADH + H+ (R07168, EC 1.5.1.54). Catalysed by methylenetetrahydrofolate reductase (NADH): LF20184_02330.
- 2-Dehydro-3-deoxy-D-gluconate => 2-Dehydro-3-deoxy-6-phospho-D-gluconate. ATP + 2-Dehydro-3-deoxy-D-gluconate <=> ADP + 2-Dehydro-3-deoxy-6-phospho-D-gluconate (R01541, EC 2.7.1.45). Catalysed by 2-dehydro-3-deoxygluconokinase: LF20184_11835.
- Dihydrolipoylprotein => Lipoylprotein. Dihydrolipoylprotein + NAD+ <=> Lipoylprotein + NADH + H+ (R03815, EC 1.8.1.4). Catalysed by dihydrolipoyl dehydrogenase: LF20184_07740.
- D-Ribose 5-phosphate <=> 5-Phospho-alpha-D-ribose 1-diphosphate. ATP + D-Ribose 5-phosphate <=> AMP + 5-Phospho-alpha-D-ribose 1-diphosphate (R01049, EC 2.7.6.1). Catalysed by ribose-phosphate pyrophosphokinase: LF20184_10540, LF20184_11170.
- Pyruvate => Acetyl-CoA. Pyruvate + CoA + NAD+ <=> Acetyl-CoA + CO2 + NADH + H+ (R00209, EC 1.2.1.104). Catalysed by pyruvate dehydrogenase E1 component subunit alpha: LF20184_07755; pyruvate dehydrogenase E1 component subunit beta: LF20184_07750; dihydrolipoyl dehydrogenase: LF20184_07740; pyruvate dehydrogenase E2 component (dihydrolipoyllysine-residue acetyltransferase): LF20184_07745.
- Crotonoyl-CoA => Butanoyl-CoA. Butanoyl-CoA + NAD+ <=> Crotonoyl-CoA + NADH + H+ (R01171, EC 1.3.1.44). Catalysed by enoyl-[acyl-carrier protein] reductase / trans-2-enoyl-CoA reductase (NAD+): LF20184_11975.
- 2-Oxoglutarate => Succinyl-CoA. 2-Oxoglutarate + CoA + NAD+ <=> Succinyl-CoA + CO2 + NADH + H+ (R08549, EC 1.2.1.105). Catalysed by dihydrolipoyl dehydrogenase: LF20184_07740.
- alpha-D-Glucose 6-phosphate <=> beta-D-Fructose 6-phosphate (R02740, EC 5.3.1.9). Catalysed by glucose-6-phosphate isomerase: pgi.
- L-Serine => Ammonia + Pyruvate. L-Serine <=> Pyruvate + Ammonia (R00220, EC 4.3.1.17). Catalysed by L-serine dehydratase: LF20184_01740, LF20184_01745.
- Ammonia => Carbamoyl phosphate. ATP + Ammonia + HCO3- <=> ADP + Carbamoyl phosphate + H2O (R00150, EC 2.7.2.2). Catalysed by carbamate kinase: LF20184_04895.
- D-Gluconic acid => 6-Phospho-D-gluconate. ATP + D-Gluconic acid <=> ADP + 6-Phospho-D-gluconate (R01737, EC 2.7.1.12). Catalysed by gluconokinase: LF20184_06110, LF20184_08580.

Name of this pathway: Carbon metabolism - Companilactobacillus farciminis
KEGG pathway lfm01200
Class: Pathway map

Modules complete in this genome:
- Cysteine biosynthesis, serine => cysteine (M00021)
- Glycolysis, core module involving three-carbon compounds (M00002)
- PRPP biosynthesis, ribose-5P => PRPP (M00005)
- Pentose phosphate pathway, oxidative phase, glucose-6P => ribulose-5P (M00006)
- Glycolysis (Embden-Meyerhof pathway), glucose => pyruvate (M00001)
- Phosphate acetyltransferase-acetate kinase pathway, acetyl-CoA => acetate (M00579)
- Pyruvate oxidation, pyruvate => acetyl-CoA (M00307)
